Vitamin B6 metabolism - Sinorhizobium meliloti 1021
KEGG pathway sme00750
Organism: Sinorhizobium meliloti 1021 (Prokaryotes > Bacteria > Alphaproteobacteria > Sinorhizobium)
Genes are placed on KEGG's reference pathway by orthology. The organism may not use every step.
Class: Metabolism > Metabolism of cofactors and vitamins

Pyridoxal phosphate biosynthesis, erythrose-4P => pyridoxal-P (module M00124, partly present)
1. D-Erythrose 4-phosphate <=> 4-Phospho-D-erythronate. Reaction R01825. No gene is listed for this step.
2. 4-Phospho-D-erythronate <=> 2-Oxo-3-hydroxy-4-phosphobutanoate. Reaction R04210. No gene is listed for this step.
3. 2-Oxo-3-hydroxy-4-phosphobutanoate <=> O-Phospho-4-hydroxy-L-threonine. O-Phospho-4-hydroxy-L-threonine + 2-Oxoglutarate <=> 2-Oxo-3-hydroxy-4-phosphobutanoate + L-Glutamate (R05085, EC 2.6.1.52). Catalysed by phosphoserine aminotransferase: serC (SMc00640).
4. O-Phospho-4-hydroxy-L-threonine => 2-Amino-3-oxo-4-phosphonooxybutyrate. O-Phospho-4-hydroxy-L-threonine + NAD+ <=> 2-Amino-3-oxo-4-phosphonooxybutyrate + NADH + H+ (R05681, EC 1.1.1.262). Catalysed by 4-hydroxythreonine-4-phosphate dehydrogenase: pdxA2 (SM_b20772), pdxA1 (SMc00580).
5. 2-Amino-3-oxo-4-phosphonooxybutyrate => 3-Amino-2-oxopropyl phosphate. 2-Amino-3-oxo-4-phosphonooxybutyrate <=> 3-Amino-2-oxopropyl phosphate + CO2 (R07406, EC 1.1.1.262). Catalysed by 4-hydroxythreonine-4-phosphate dehydrogenase: pdxA2, pdxA1.
6. 3-Amino-2-oxopropyl phosphate => Pyridoxine phosphate. 3-Amino-2-oxopropyl phosphate + 1-Deoxy-D-xylulose 5-phosphate <=> Pyridoxine phosphate + Orthophosphate + 2 H2O (R05838, EC 2.6.99.2). Catalysed by pyridoxine 5-phosphate synthase: pdxJ (SMc01407).
7. Pyridoxine phosphate => Pyridoxal phosphate. Pyridoxine phosphate + Oxygen <=> Hydrogen peroxide + Pyridoxal phosphate (R00278, EC 1.4.3.5). Catalysed by pyridoxamine 5'-phosphate oxidase: pdxH (SMc00069).

Further reactions
* O-Phospho-4-hydroxy-L-threonine => 4-Hydroxy-L-threonine. O-Phospho-4-hydroxy-L-threonine + H2O <=> 4-Hydroxy-L-threonine + Orthophosphate (R05086, EC 4.2.3.1). Catalysed by threonine synthase: thrC1 (SMc00077).
* Pyridoxal => Pyridoxal phosphate. ATP + Pyridoxal <=> ADP + Pyridoxal phosphate (R00174, EC 2.7.1.35). Catalysed by pyridoxine kinase: pdxK (SMc04084).
* Pyridoxine <=> Pyridoxal. Pyridoxine + Oxygen <=> Pyridoxal + Hydrogen peroxide (R01711, EC 1.4.3.5). Catalysed by pyridoxamine 5'-phosphate oxidase: pdxH.
* Pyridoxine => Pyridoxine phosphate. ATP + Pyridoxine <=> ADP + Pyridoxine phosphate (R01909, EC 2.7.1.35). Catalysed by pyridoxine kinase: pdxK.
* Pyridoxamine phosphate => Pyridoxal phosphate. Pyridoxamine phosphate + H2O + Oxygen <=> Pyridoxal phosphate + Ammonia + Hydrogen peroxide (R00277, EC 1.4.3.5). Catalysed by pyridoxamine 5'-phosphate oxidase: pdxH.
* Pyridoxamine <=> Pyridoxal. Pyridoxamine + H2O + Oxygen <=> Pyridoxal + Ammonia + Hydrogen peroxide (R01710, EC 1.4.3.5). Catalysed by pyridoxamine 5'-phosphate oxidase: pdxH.
* Pyridoxamine => Pyridoxamine phosphate. ATP + Pyridoxamine <=> ADP + Pyridoxamine phosphate (R02493, EC 2.7.1.35). Catalysed by pyridoxine kinase: pdxK.

Compounds on the reference map, across all species
Pyridoxal phosphate; D-Glyceraldehyde 3-phosphate; D-Ribulose 5-phosphate; Succinate semialdehyde; Pyridoxal; Glycolaldehyde; D-Erythrose 4-phosphate; Pyridoxine; Pyridoxamine; Pyridoxine phosphate; Pyridoxamine phosphate; 4-Pyridoxate; 4-Pyridoxolactone; 2-(Acetamidomethylene)succinate; 3-Hydroxy-2-methylpyridine-5-carboxylate; 4-Phospho-D-erythronate; 2-(Hydroxymethyl)-4-oxobutanoate; 3-Hydroxy-2-methylpyridine-4,5-dicarboxylate; 2-(Hydroxymethyl)-3-(acetamidomethylene)succinate; 3-Hydroxy-4-hydroxymethyl-2-methylpyridine-5-carboxylate; 2-Methyl-3-hydroxy-5-formylpyridine-4-carboxylate; Isopyridoxal; 5-Pyridoxolactone; 2-Oxo-3-hydroxy-4-phosphobutanoate; O-Phospho-4-hydroxy-L-threonine; 4-Hydroxy-L-threonine; 2-Amino-3-oxo-4-phosphonooxybutyrate; 3-Amino-2-oxopropyl phosphate
